Path2Models BMID000000140300: Pentose phosphate pathway
Organism: Streptococcus pneumoniae (strain 670-6B)
24 reactions and 35 genes.
The model assigns no subsystems; reactions are grouped by the KEGG pathway of their KEGG reaction, so a group may be only a fragment of its pathway. Arrows are two-way because the pipeline did not curate directions.

reaction | equation | compartment | EC | gene rule | PMID
MNXR2184_i: D-fructose-1,6-bisphosphate D-glyceraldehyde-3-phosphate-lyase (glycerone-phosphate-forming) | D-fructofuranose 1,6-bisphosphate(4-) ⇌ D-glyceraldehyde 3-phosphate + glycerone phosphate | intracellular | 4.1.2.13 | SP670_0664 or MetaCyc_GHX7_664_MONOMER | -
MNXR6972_i: D-glyceraldehyde 3-phosphate:NADP+ oxidoreductase | H2O + NADP(+) + D-glyceraldehyde 3-phosphate ⇌ 2 H(+) + 3-phospho-D-glycerate + NADPH | intracellular | 1.2.1.9 | SP670_1219 or MetaCyc_GHX7_1214_MONOMER | -
MNXR1488_i: 2-dehydro-3-deoxy-D-gluconate-6-phosphate D-glyceraldehyde-3-phosphate-lyase | pyruvate + D-glyceraldehyde 3-phosphate ⇌ 2-dehydro-3-deoxy-6-phosphonato-D-gluconate(3-) | intracellular | 4.1.2.-, 4.1.2.14 | SP670_0386 | -
MNXR1485_i: ATP:2-dehydro-3-deoxy-D-gluconate 6-phosphotransferase | H(+) + 2-dehydro-3-deoxy-6-phosphonato-D-gluconate(3-) + ADP ⇌ ATP + 2-dehydro-3-deoxy-D-gluconate | intracellular | 2.7.1.45 | SP670_0387 | -
MNXR1794_i: 2-deoxy-D-ribose-5-phosphate acetaldehyde-lyase (D-glyceraldehyde-3-phosphate-forming) | D-glyceraldehyde 3-phosphate + acetaldehyde ⇌ 2-deoxy-D-ribofuranose 5-phosphate(2-) | intracellular | 4.1.2.4 | SP670_1483 or MetaCyc_GHX7_1478_MONOMER | -
MNXR4396_i: 2-deoxy-D-ribose 1-phosphate 1,5-phosphomutase | 2-deoxy-alpha-D-ribose 1-phosphate(2-) ⇌ 2-deoxy-D-ribofuranose 5-phosphate(2-) | intracellular | 5.4.2.7 | SP670_1497 or MetaCyc_GHX7_1492_MONOMER | -
MNXR56324_i: Sedoheptulose-7-phosphate:D-glyceraldehyde-3-phosphate glycolaldehyde transferase | sedoheptulose 7-phosphate(2-) + D-glyceraldehyde 3-phosphate ⇌ D-xylulose 5-phosphate(2-) + D-ribose 5-phosphate | intracellular | 2.2.1.1 | SP670_1700 or SP670_2110 or SP670_2271 or SP670_2272 or MetaCyc_GHX7_1695_MONOMER or MetaCyc_GHX7_2140_MONOMER | -
MNXR55861_i: ATP:D-ribose-5-phosphate diphosphotransferase | H(+) + AMP + 5-phosphoribosyl diphosphate ⇌ ATP + D-ribose 5-phosphate | intracellular | 2.7.6.1 | SP670_0105 or SP670_1244 or MetaCyc_GHX7_111_MONOMER or MetaCyc_GHX7_1239_MONOMER | -
MNXR55844_i: D-Ribose 1,5-phosphomutase | alpha-D-ribose 1-phosphate(2-) ⇌ D-ribose 5-phosphate | intracellular | 5.4.2.2, 5.4.2.7 | SP670_1497 or SP670_0799 or MetaCyc_GHX7_1492_MONOMER | -
MNXR55894_i: D-ribose-5-phosphate aldose-ketose-isomerase | D-ribulose 5-phosphate(2-) ⇌ D-ribose 5-phosphate | intracellular | 5.3.1.20, 5.3.1.6 | SP670_1498 or MetaCyc_GHX7_1493_MONOMER | -
MNXR4653_i: D-Ribulose-5-phosphate 3-epimerase | D-xylulose 5-phosphate(2-) ⇌ D-ribulose 5-phosphate(2-) | intracellular | 5.1.3.1 | SP670_2060 or MetaCyc_GHX7_2076_MONOMER | -
MNXR2793_i: 6-phospho-D-gluconate:NADP+ 2-oxidoreductase (decarboxylating) | CO(2) + D-ribulose 5-phosphate(2-) + NADPH ⇌ 6-phosphonatooxy-D-gluconate + NADP(+) | intracellular | 1.1.1.-, 1.1.1.44 | SP670_0443 or MetaCyc_GHX7_445_MONOMER | -
MNXR4190_i: 6-Phospho-D-glucono-1,5-lactone lactonohydrolase | H2O + 6-O-phosphono-D-glucono-1,5-lactone ⇌ H(+) + 6-phosphonatooxy-D-gluconate | intracellular | 3.1.1.31 | SP670_0792 or MetaCyc_GHX7_1033_MONOMER | -
MNXR2794_i: ATP:D-Gluconate 6-phosphotransferase | H(+) + 6-phosphonatooxy-D-gluconate + ADP ⇌ ATP + D-gluconate | intracellular | 2.7.1.12 | MetaCyc_GHX7_2375_MONOMER | -
MNXR6884_i: D-gluconate:NADP+ 2-oxidoreductase | H(+) + 2-dehydro-D-gluconate + NADPH ⇌ D-gluconate + NADP(+) | intracellular | 1.1.1.215 | - | -
MNXR2456_i: D-glucose-6-phosphate:NADP+ 1-oxidoreductase | H(+) + 6-O-phosphono-D-glucono-1,5-lactone + NADPH ⇌ NADP(+) + beta-D-glucose 6-phosphate(2-) | intracellular | 1.1.1.49 | SP670_1036 or MetaCyc_GHX7_1033_MONOMER | -
MNXR6501_i: alpha-D-Glucose 6-phosphate ketol-isomerase | alpha-D-glucose 6-phosphate(2-) ⇌ beta-D-glucose 6-phosphate(2-) | intracellular | 5.1.3.15, 5.3.1.9 | SP670_2211 | -
MNXR35646_i: D-Fructose 6-phosphate:D-glyceraldehyde-3-phosphate glycolaldehyde transferase | D-xylulose 5-phosphate(2-) + D-erythrose 4-phosphate(2-) ⇌ D-glyceraldehyde 3-phosphate + beta-D-fructofuranose 6-phosphate(2-) | intracellular | 2.2.1.1 | SP670_1700 or SP670_2110 or SP670_2271 or SP670_2272 or MetaCyc_GHX7_1695_MONOMER or MetaCyc_GHX7_2140_MONOMER | -
MNXR5894_i: D-Xylulose 5-phosphate D-glyceraldehyde-3-phosphate-lyase (adding phosphate; acetyl-phosphate-forming) | H2O + acetyl phosphate(2-) + D-glyceraldehyde 3-phosphate ⇌ D-xylulose 5-phosphate(2-) + phosphate | intracellular | 4.1.2.22, 4.1.2.9 | - | -
MNXR35645_i: sedoheptulose-7-phosphate:D-glyceraldehyde-3-phosphate glyceronetransferase | D-erythrose 4-phosphate(2-) + beta-D-fructofuranose 6-phosphate(2-) ⇌ sedoheptulose 7-phosphate(2-) + D-glyceraldehyde 3-phosphate | intracellular | 2.2.1.2 | - | -
MNXR39694_i: ATP:D-fructose-6-phosphate 1-phosphotransferase | H(+) + D-fructofuranose 1,6-bisphosphate(4-) + ADP ⇌ ATP + beta-D-fructofuranose 6-phosphate(2-) | intracellular | 2.7.1.11 | SP670_1425 or MetaCyc_GHX7_1419_MONOMER | -
MNXR35757_i: alpha-D-Glucose 6-phosphate ketol-isomerase | beta-D-fructofuranose 6-phosphate(2-) ⇌ alpha-D-glucose 6-phosphate(2-) | intracellular | 5.3.1.9 | SP670_2211 or MetaCyc_GHX7_2255_MONOMER | -
MNXR39683_i: D-Fructose-1,6-bisphosphate 1-phosphohydrolase | H2O + D-fructofuranose 1,6-bisphosphate(4-) ⇌ beta-D-fructofuranose 6-phosphate(2-) + phosphate | intracellular | 3.1.3.11 | SP670_1425 | -
MNXR39702_i: ADP:D-fructose-6-phosphate 1-phosphotransferase | H(+) + AMP + D-fructofuranose 1,6-bisphosphate(4-) ⇌ ADP + beta-D-fructofuranose 6-phosphate(2-) | intracellular | 2.7.1.146 | SP670_1425 | -

Genes: SP670_0664, MetaCyc_GHX7_664_MONOMER, SP670_1425, MetaCyc_GHX7_1419_MONOMER, SP670_2211, MetaCyc_GHX7_2255_MONOMER, SP670_1219, MetaCyc_GHX7_1214_MONOMER, SP670_0386, SP670_1497, MetaCyc_GHX7_1492_MONOMER, SP670_1483, MetaCyc_GHX7_1478_MONOMER, SP670_0105, SP670_1244, MetaCyc_GHX7_111_MONOMER, MetaCyc_GHX7_1239_MONOMER, SP670_0799, SP670_1700, SP670_2110, SP670_2271, SP670_2272, MetaCyc_GHX7_1695_MONOMER, MetaCyc_GHX7_2140_MONOMER, SP670_1498, MetaCyc_GHX7_1493_MONOMER, SP670_2060, MetaCyc_GHX7_2076_MONOMER, SP670_0443, MetaCyc_GHX7_445_MONOMER, SP670_0792, MetaCyc_GHX7_1033_MONOMER, SP670_1036, SP670_0387, MetaCyc_GHX7_2375_MONOMER